Pathway: Biosynthesis of secondary metabolites - Dehalobacter sp. CP
KEGG pathway deha01110
Organism: Dehalobacter sp. CP (Prokaryotes > Bacteria > Clostridia > Dehalobacter)
The steps and any description are KEGG's general ones. This genome's genes are matched to them by orthology.
Only part of this genome's gene assignments is listed here.
Class: Pathway map

## Valine/isoleucine biosynthesis, pyruvate => valine / 2-oxobutanoate => isoleucine (module M00019, complete in this genome)
(1) Pyruvate <=> (S)-2-Acetolactate. (S)-2-Acetolactate + CO2 <=> 2 Pyruvate (R00226, EC 2.2.1.6). Catalysed by acetolactate synthase I/III small subunit: ilvN (AAH944_08215), ilvN (AAH944_08440).
(2) (S)-2-Acetolactate <=> 3-Hydroxy-3-methyl-2-oxobutanoic acid (R05071, EC 1.1.1.86). Catalysed by ketol-acid reductoisomerase: ilvC (AAH944_08435).
(3) 3-Hydroxy-3-methyl-2-oxobutanoic acid <=> (R)-2,3-Dihydroxy-3-methylbutanoate. (R)-2,3-Dihydroxy-3-methylbutanoate + NADP+ <=> 3-Hydroxy-3-methyl-2-oxobutanoic acid + NADPH + H+ (R04440, EC 1.1.1.86). Catalysed by ketol-acid reductoisomerase: ilvC.
- Alternative to steps 2-3: (S)-2-Acetolactate => (R)-2,3-Dihydroxy-3-methylbutanoate. (R)-2,3-Dihydroxy-3-methylbutanoate + NADP+ <=> (S)-2-Acetolactate + NADPH + H+ (R04439, EC 1.1.1.86). Catalysed by ketol-acid reductoisomerase: ilvC.
(4) (R)-2,3-Dihydroxy-3-methylbutanoate <=> 3-Methyl-2-oxobutanoic acid. (R)-2,3-Dihydroxy-3-methylbutanoate <=> 3-Methyl-2-oxobutanoic acid + H2O (R04441, EC 4.2.1.9). Catalysed by dihydroxy-acid dehydratase: ilvD (AAH944_08450).
(5) 3-Methyl-2-oxobutanoic acid <=> L-Valine. L-Valine + 2-Oxoglutarate <=> 3-Methyl-2-oxobutanoic acid + L-Glutamate (R01214, EC 2.6.1.42). Catalysed by branched-chain amino acid aminotransferase: ilvE (AAH944_08455).
(6) New starting compound: 2-Oxobutanoate <=> (S)-2-Aceto-2-hydroxybutanoate. Pyruvate + 2-Oxobutanoate <=> (S)-2-Aceto-2-hydroxybutanoate + CO2 (R08648, EC 2.2.1.6). Catalysed by acetolactate synthase I/III small subunit: ilvN.
(7) (S)-2-Aceto-2-hydroxybutanoate <=> (R)-3-Hydroxy-3-methyl-2-oxopentanoate (R05069, EC 1.1.1.86). Catalysed by ketol-acid reductoisomerase: ilvC.
(8) (R)-3-Hydroxy-3-methyl-2-oxopentanoate <=> (R)-2,3-Dihydroxy-3-methylpentanoate. (R)-2,3-Dihydroxy-3-methylpentanoate + NADP+ <=> (R)-3-Hydroxy-3-methyl-2-oxopentanoate + NADPH + H+ (R05068, EC 1.1.1.86). Catalysed by ketol-acid reductoisomerase: ilvC.
(9) (R)-2,3-Dihydroxy-3-methylpentanoate <=> (S)-3-Methyl-2-oxopentanoic acid. (R)-2,3-Dihydroxy-3-methylpentanoate <=> (S)-3-Methyl-2-oxopentanoic acid + H2O (R05070, EC 4.2.1.9). Catalysed by dihydroxy-acid dehydratase: ilvD.
(10) (S)-3-Methyl-2-oxopentanoic acid <=> L-Isoleucine. L-Isoleucine + 2-Oxoglutarate <=> (S)-3-Methyl-2-oxopentanoic acid + L-Glutamate (R02199, EC 2.6.1.42). Catalysed by branched-chain amino acid aminotransferase: ilvE.

## Histidine biosynthesis, PRPP => histidine (module M00026, complete in this genome)
(1) 5-Phospho-alpha-D-ribose 1-diphosphate <=> 1-(5-Phospho-D-ribosyl)-ATP. 1-(5-Phospho-D-ribosyl)-ATP + Diphosphate <=> ATP + 5-Phospho-alpha-D-ribose 1-diphosphate (R01071, EC 2.4.2.17). Catalysed by ATP phosphoribosyltransferase: hisG (AAH944_04220); ATP phosphoribosyltransferase regulatory subunit: hisZ (AAH944_04215).
(2) 1-(5-Phospho-D-ribosyl)-ATP <=> Phosphoribosyl-AMP. 1-(5-Phospho-D-ribosyl)-ATP + H2O <=> Phosphoribosyl-AMP + Diphosphate (R04035, EC 3.6.1.31). Catalysed by phosphoribosyl-AMP cyclohydrolase / phosphoribosyl-ATP pyrophosphohydrolase: hisIE (AAH944_04250).
(3) Phosphoribosyl-AMP <=> 5-(5-Phospho-D-ribosylaminoformimino)-1-(5-phosphoribosyl)-imidazole-4-carboxamide. Phosphoribosyl-AMP + H2O <=> 5-(5-Phospho-D-ribosylaminoformimino)-1-(5-phosphoribosyl)-imidazole-4-carboxamide (R04037, EC 3.5.4.19). Catalysed by phosphoribosyl-AMP cyclohydrolase / phosphoribosyl-ATP pyrophosphohydrolase: hisIE.
(4) 5-(5-Phospho-D-ribosylaminoformimino)-1-(5-phosphoribosyl)-imidazole-4-carboxamide <=> N-(5'-Phospho-D-1'-ribulosylformimino)-5-amino-1-(5''-phospho-D-ribosyl)-4-imidazolecarboxamide. Reaction R04640.
(5) N-(5'-Phospho-D-1'-ribulosylformimino)-5-amino-1-(5''-phospho-D-ribosyl)-4-imidazolecarboxamide <=> D-erythro-1-(Imidazol-4-yl)glycerol 3-phosphate. N-(5'-Phospho-D-1'-ribulosylformimino)-5-amino-1-(5''-phospho-D-ribosyl)-4-imidazolecarboxamide + L-Glutamine <=> D-erythro-1-(Imidazol-4-yl)glycerol 3-phosphate + 1-(5'-Phosphoribosyl)-5-amino-4-imidazolecarboxamide + L-Glutamate (R04558, EC 4.3.2.10). Catalysed by imidazole glycerol-phosphate synthase subunit HisF: hisF (AAH944_04245); imidazole glycerol-phosphate synthase subunit HisH: hisH (AAH944_04235).
(6) D-erythro-1-(Imidazol-4-yl)glycerol 3-phosphate <=> 3-(Imidazol-4-yl)-2-oxopropyl phosphate. Reaction R03457.
(7) 3-(Imidazol-4-yl)-2-oxopropyl phosphate <=> L-Histidinol phosphate. L-Histidinol phosphate + 2-Oxoglutarate <=> 3-(Imidazol-4-yl)-2-oxopropyl phosphate + L-Glutamate (R03243, EC 2.6.1.9). Catalysed by histidinol-phosphate aminotransferase: hisC (AAH944_04205).
(8) L-Histidinol phosphate <=> L-Histidinol. L-Histidinol phosphate + H2O <=> L-Histidinol + Orthophosphate (R03013, EC 3.1.3.15). Catalysed by histidinol-phosphatase (PHP family): AAH944_03855.
(9) L-Histidinol <=> L-Histidinal. L-Histidinol + NAD+ <=> L-Histidinal + NADH + H+ (R03012, EC 1.1.1.23). Catalysed by histidinol dehydrogenase: hisD (AAH944_04225).
(10) L-Histidinal <=> L-Histidine. L-Histidinal + H2O + NAD+ <=> L-Histidine + NADH + H+ (R01163, EC 1.1.1.23). Catalysed by histidinol dehydrogenase: hisD.

## Lysine biosynthesis, DAP aminotransferase pathway, aspartate => lysine (module M00527, complete in this genome)
(1) L-Aspartate <=> 4-Phospho-L-aspartate. ATP + L-Aspartate <=> ADP + 4-Phospho-L-aspartate (R00480, EC 2.7.2.4). Catalysed by aspartate kinase: dapG (AAH944_04985).
(2) 4-Phospho-L-aspartate <=> L-Aspartate 4-semialdehyde. Reaction R02291.
(3) L-Aspartate 4-semialdehyde <=> (2S,4S)-4-Hydroxy-2,3,4,5-tetrahydrodipicolinate. L-Aspartate 4-semialdehyde + Pyruvate <=> (2S,4S)-4-Hydroxy-2,3,4,5-tetrahydrodipicolinate + H2O (R10147, EC 4.3.3.7). Catalysed by 4-hydroxy-tetrahydrodipicolinate synthase: dapA (AAH944_04990).
(4) (2S,4S)-4-Hydroxy-2,3,4,5-tetrahydrodipicolinate <=> 2,3,4,5-Tetrahydrodipicolinate. 2,3,4,5-Tetrahydrodipicolinate + NAD+ + H2O <=> (2S,4S)-4-Hydroxy-2,3,4,5-tetrahydrodipicolinate + NADH + H+ (R04198, EC 1.17.1.8). Catalysed by 4-hydroxy-tetrahydrodipicolinate reductase: dapB (AAH944_04965). Alternatively: 2,3,4,5-Tetrahydrodipicolinate + NADP+ + H2O <=> (2S,4S)-4-Hydroxy-2,3,4,5-tetrahydrodipicolinate + NADPH + H+ (R04199, EC 1.17.1.8). Catalysed by 4-hydroxy-tetrahydrodipicolinate reductase: dapB.
(5) 2,3,4,5-Tetrahydrodipicolinate <=> LL-2,6-Diaminoheptanedioate. Reaction R07613.
(6) LL-2,6-Diaminoheptanedioate <=> meso-2,6-Diaminoheptanedioate (R02735, EC 5.1.1.7). Catalysed by diaminopimelate epimerase: dapF (AAH944_04105).
(7) meso-2,6-Diaminoheptanedioate <=> L-Lysine. Reaction R00451.

## Leucine biosynthesis, 2-oxoisovalerate => 2-oxoisocaproate (module M00432, complete in this genome)
(1) 3-Methyl-2-oxobutanoic acid + Acetyl-CoA <=> alpha-Isopropylmalate. Reaction R01213.
(2) alpha-Isopropylmalate <=> (2R,3S)-3-Isopropylmalate. alpha-Isopropylmalate <=> 2-Isopropylmaleate + H2O (R03968, EC 4.2.1.33). Catalysed by 3-isopropylmalate/(R)-2-methylmalate dehydratase large subunit: leuC (AAH944_08425). Then: (2R,3S)-3-Isopropylmalate <=> 2-Isopropylmaleate + H2O (R04001, EC 4.2.1.33). Catalysed by 3-isopropylmalate/(R)-2-methylmalate dehydratase large subunit: leuC.
(3) (2R,3S)-3-Isopropylmalate => 4-Methyl-2-oxopentanoate. (2R,3S)-3-Isopropylmalate + NAD+ <=> (2S)-2-Isopropyl-3-oxosuccinate + NADH + H+ (R04426, EC 1.1.1.85). Catalysed by 3-isopropylmalate dehydrogenase: leuB (AAH944_08415). Then: 4-Methyl-2-oxopentanoate + CO2 <=> (2S)-2-Isopropyl-3-oxosuccinate (R01652). Non-enzymatic.

## Heme biosynthesis, archaea, siroheme => heme (module M00847, complete in this genome)
(1) Siroheme <=> 12,18-Didecarboxysiroheme. Reaction R12000.
(2) 12,18-Didecarboxysiroheme <=> Fe-coproporphyrin III (R12001). Catalysed by Fe-coproporphyrin III synthase: nirJ1 (AAH944_09055).
(3) Fe-coproporphyrin III <=> Heme. Fe-coproporphyrin III + 2 S-Adenosyl-L-methionine <=> Heme + 2 CO2 + 2 5'-Deoxyadenosine + 2 L-Methionine (R12002, EC 1.3.98.6). Catalysed by AdoMet-dependent heme synthase: nirJ2 (AAH944_09050).

## C5 isoprenoid biosynthesis, non-mevalonate pathway (module M00096, partly present)
(1) D-Glyceraldehyde 3-phosphate + Pyruvate <=> 1-Deoxy-D-xylulose 5-phosphate. Pyruvate + D-Glyceraldehyde 3-phosphate <=> 1-Deoxy-D-xylulose 5-phosphate + CO2 (R05636, EC 2.2.1.7). Catalysed by 1-deoxy-D-xylulose-5-phosphate synthase: dxs (AAH944_06020).
(2) 1-Deoxy-D-xylulose 5-phosphate <=> 2-C-Methyl-D-erythritol 4-phosphate. Reaction R05688.
(3) 2-C-Methyl-D-erythritol 4-phosphate <=> 4-(Cytidine 5'-diphospho)-2-C-methyl-D-erythritol. 2-C-Methyl-D-erythritol 4-phosphate + CTP <=> 4-(Cytidine 5'-diphospho)-2-C-methyl-D-erythritol + Diphosphate (R05633, EC 2.7.7.60). Catalysed by 2-C-methyl-D-erythritol 4-phosphate cytidylyltransferase / 2-C-methyl-D-erythritol 2,4-cyclodiphosphate synthase: ispD (AAH944_01745).
(4) 4-(Cytidine 5'-diphospho)-2-C-methyl-D-erythritol <=> 2-Phospho-4-(cytidine 5'-diphospho)-2-C-methyl-D-erythritol. 4-(Cytidine 5'-diphospho)-2-C-methyl-D-erythritol + ATP <=> 2-Phospho-4-(cytidine 5'-diphospho)-2-C-methyl-D-erythritol + ADP (R05634, EC 2.7.1.148). Catalysed by 4-diphosphocytidyl-2-C-methyl-D-erythritol kinase: ispE (AAH944_00560).
(5) 2-Phospho-4-(cytidine 5'-diphospho)-2-C-methyl-D-erythritol <=> 2-C-Methyl-D-erythritol 2,4-cyclodiphosphate. 2-Phospho-4-(cytidine 5'-diphospho)-2-C-methyl-D-erythritol <=> 2-C-Methyl-D-erythritol 2,4-cyclodiphosphate + CMP (R05637, EC 4.6.1.12). Catalysed by 2-C-methyl-D-erythritol 4-phosphate cytidylyltransferase / 2-C-methyl-D-erythritol 2,4-cyclodiphosphate synthase: ispD.
(6) 2-C-Methyl-D-erythritol 2,4-cyclodiphosphate <=> 1-Hydroxy-2-methyl-2-butenyl 4-diphosphate. 2-C-Methyl-D-erythritol 2,4-cyclodiphosphate + 2 Reduced ferredoxin <=> 1-Hydroxy-2-methyl-2-butenyl 4-diphosphate + H2O + 2 Oxidized ferredoxin (R08689, EC 1.17.7.1). Catalysed by (E)-4-hydroxy-3-methylbut-2-enyl-diphosphate synthase: ispG (AAH944_04860). Alternatively: 1-Hydroxy-2-methyl-2-butenyl 4-diphosphate + H2O + Oxidized flavodoxin <=> 2-C-Methyl-D-erythritol 2,4-cyclodiphosphate + Reduced flavodoxin (R10859, EC 1.17.7.3). Catalysed by (E)-4-hydroxy-3-methylbut-2-enyl-diphosphate synthase: ispG.
(7) 1-Hydroxy-2-methyl-2-butenyl 4-diphosphate <=> Isopentenyl diphosphate. Reaction R05884.
(8) Isopentenyl diphosphate <=> Dimethylallyl diphosphate. Reaction R01123.

## Siroheme biosynthesis, glutamyl-tRNA => siroheme (module M00846, partly present)
(1) L-Glutamyl-tRNA(Glu) <=> (S)-4-Amino-5-oxopentanoate. L-Glutamyl-tRNA(Glu) + NADPH + H+ <=> (S)-4-Amino-5-oxopentanoate + tRNA(Glu) + NADP+ (R04109, EC 1.2.1.70). Catalysed by glutamyl-tRNA reductase: hemA (AAH944_14245).
(2) (S)-4-Amino-5-oxopentanoate <=> 5-Aminolevulinate. 5-Aminolevulinate <=> (S)-4-Amino-5-oxopentanoate (R02272, EC 5.4.3.8). Catalysed by glutamate-1-semialdehyde 2,1-aminomutase: hemL (AAH944_14215).
(3) 5-Aminolevulinate <=> Porphobilinogen. 2 5-Aminolevulinate <=> Porphobilinogen + 2 H2O (R00036, EC 4.2.1.24). Catalysed by porphobilinogen synthase: hemB (AAH944_14220).
(4) Porphobilinogen <=> Hydroxymethylbilane. Reaction R00084.
(5) Hydroxymethylbilane <=> Uroporphyrinogen III. Hydroxymethylbilane <=> Uroporphyrinogen III + H2O (R03165, EC 4.2.1.75). Catalysed by uroporphyrinogen III methyltransferase / synthase: cobA (AAH944_14225).
(6) Uroporphyrinogen III <=> Precorrin 2. 2 S-Adenosyl-L-methionine + Uroporphyrinogen III <=> 2 S-Adenosyl-L-homocysteine + Precorrin 2 (R03194, EC 2.1.1.107). Catalysed by uroporphyrinogen III methyltransferase / synthase: cobA.
(7) Precorrin 2 <=> Sirohydrochlorin. Reaction R03947.
(8) Sirohydrochlorin <=> Siroheme. Reaction R02864.

## Shikimate pathway, phosphoenolpyruvate + erythrose-4P => chorismate (module M00022, partly present)
(1) Phosphoenolpyruvate + D-Erythrose 4-phosphate <=> 2-Dehydro-3-deoxy-D-arabino-heptonate 7-phosphate. Phosphoenolpyruvate + D-Erythrose 4-phosphate + H2O <=> 2-Dehydro-3-deoxy-D-arabino-heptonate 7-phosphate + Orthophosphate (R01826, EC 2.5.1.54). Catalysed by 3-deoxy-7-phosphoheptulonate synthase: aroF (AAH944_10135).
(2) 2-Dehydro-3-deoxy-D-arabino-heptonate 7-phosphate <=> 3-Dehydroquinate. 2-Dehydro-3-deoxy-D-arabino-heptonate 7-phosphate <=> 3-Dehydroquinate + Orthophosphate (R03083, EC 4.2.3.4). Catalysed by 3-dehydroquinate synthase: aroB (AAH944_05820).
(3) 3-Dehydroquinate <=> 3-Dehydroshikimate. Reaction R03084.
(4) 3-Dehydroshikimate <=> Shikimate. Reaction R02413.
(5) Shikimate <=> Shikimate 3-phosphate. Reaction R02412.
(6) Shikimate 3-phosphate <=> 5-O-(1-Carboxyvinyl)-3-phosphoshikimate. Phosphoenolpyruvate + Shikimate 3-phosphate <=> Orthophosphate + 5-O-(1-Carboxyvinyl)-3-phosphoshikimate (R03460, EC 2.5.1.19). Catalysed by 3-phosphoshikimate 1-carboxyvinyltransferase: aroA (AAH944_10125).
(7) 5-O-(1-Carboxyvinyl)-3-phosphoshikimate <=> Chorismate. 5-O-(1-Carboxyvinyl)-3-phosphoshikimate <=> Chorismate + Orthophosphate (R01714, EC 4.2.3.5). Catalysed by chorismate synthase: aroC (AAH944_10120).

## Pantothenate biosynthesis, valine/L-aspartate => pantothenate (module M00119, partly present)
(1) L-Valine <=> 3-Methyl-2-oxobutanoic acid. Reaction R01214 (ilvE), as in step 5 of module M00019.
(2) 3-Methyl-2-oxobutanoic acid <=> 2-Dehydropantoate. 5,10-Methylenetetrahydrofolate + 3-Methyl-2-oxobutanoic acid + H2O <=> Tetrahydrofolate + 2-Dehydropantoate (R01226, EC 2.1.2.11). Catalysed by 3-methyl-2-oxobutanoate hydroxymethyltransferase: panB (AAH944_08040), panB (AAH944_13780).
(3) 2-Dehydropantoate <=> (R)-Pantoate. Reaction R02472.
(4) New starting compound: L-Aspartate <=> beta-Alanine. L-Aspartate <=> beta-Alanine + CO2 (R00489, EC 4.1.1.11). Catalysed by aspartate 1-decarboxylase: panD (AAH944_00710).
(5) (R)-Pantoate + beta-Alanine <=> Pantothenate. ATP + (R)-Pantoate + beta-Alanine <=> AMP + Diphosphate + Pantothenate (R02473, EC 6.3.2.1). Catalysed by pantoate--beta-alanine ligase: panC (AAH944_00705).

## Phenylalanine biosynthesis, chorismate => phenylpyruvate => phenylalanine (module M00024, partly present)
(1) Chorismate <=> Prephenate (R01715, EC 5.4.99.5). Catalysed by chorismate mutase: AAH944_08850; chorismate mutase / prephenate dehydratase: pheA (AAH944_10115).
(2) Prephenate <=> Phenylpyruvate. Prephenate <=> Phenylpyruvate + H2O + CO2 (R01373, EC 4.2.1.51). Catalysed by chorismate mutase / prephenate dehydratase: pheA.
(3) Phenylpyruvate <=> L-Phenylalanine. L-Phenylalanine + 2-Oxoglutarate <=> Phenylpyruvate + L-Glutamate (R00694, EC 2.6.1.9). Catalysed by histidinol-phosphate aminotransferase: hisC.

## Threonine biosynthesis, aspartate => homoserine => threonine (module M00018, partly present)
(1) L-Aspartate <=> 4-Phospho-L-aspartate. Reaction R00480 (dapG), as in step 1 of module M00527.
(2) 4-Phospho-L-aspartate <=> L-Aspartate 4-semialdehyde. Reaction R02291.
(3) L-Aspartate 4-semialdehyde <=> L-Homoserine. Reaction R01773 or R01775.
(4) L-Homoserine <=> O-Phospho-L-homoserine. ATP + L-Homoserine <=> ADP + O-Phospho-L-homoserine (R01771, EC 2.7.1.39). Catalysed by homoserine kinase: thrB (AAH944_08465).
(5) O-Phospho-L-homoserine <=> L-Threonine. O-Phospho-L-homoserine + H2O <=> L-Threonine + Orthophosphate (R01466, EC 4.2.3.1). Catalysed by threonine synthase: thrC (AAH944_05600).

## Further reactions
- Isochorismate <=> 2-Succinyl-5-enolpyruvyl-6-hydroxy-3-cyclohexene-1-carboxylate. Isochorismate + 2-Oxoglutarate <=> 2-Succinyl-5-enolpyruvyl-6-hydroxy-3-cyclohexene-1-carboxylate + CO2 (R08165, EC 2.2.1.9). Catalysed by 2-succinyl-5-enolpyruvyl-6-hydroxy-3-cyclohexene-1-carboxylate synthase: menD (AAH944_09105).
- (1R,6R)-6-Hydroxy-2-succinylcyclohexa-2,4-diene-1-carboxylate <=> 2-Succinylbenzoate. 2-Succinylbenzoate + H2O <=> (1R,6R)-6-Hydroxy-2-succinylcyclohexa-2,4-diene-1-carboxylate (R04031, EC 4.2.1.113). Catalysed by o-succinylbenzoate synthase: menC (AAH944_09085).
- 2-Succinylbenzoate <=> 2-Succinylbenzoyl-CoA. ATP + 2-Succinylbenzoate + CoA <=> AMP + Diphosphate + 2-Succinylbenzoyl-CoA (R04030, EC 6.2.1.26). Catalysed by o-succinylbenzoate---CoA ligase: menE (AAH944_09090).
- 2-Succinylbenzoyl-CoA <=> 1,4-Dihydroxy-2-naphthoyl-CoA. 2-Succinylbenzoyl-CoA <=> 1,4-Dihydroxy-2-naphthoyl-CoA + H2O (R07263, EC 4.1.3.36). Catalysed by naphthoate synthase: menB (AAH944_09095).
- Glycine <=> L-Serine. 5,10-Methylenetetrahydrofolate + Glycine + H2O <=> Tetrahydrofolate + L-Serine (R00945, EC 2.1.2.1). Catalysed by glycine hydroxymethyltransferase: glyA (AAH944_14005).
- 2,5-Diamino-6-(5-phospho-D-ribosylamino)pyrimidin-4(3H)-one <=> 5-Amino-6-(5'-phosphoribosylamino)uracil. 2,5-Diamino-6-(5-phospho-D-ribosylamino)pyrimidin-4(3H)-one + H2O <=> 5-Amino-6-(5'-phosphoribosylamino)uracil + Ammonia (R03459, EC 3.5.4.26). Catalysed by diaminohydroxyphosphoribosylaminopyrimidine deaminase / 5-amino-6-(5-phosphoribosylamino)uracil reductase: ribD (AAH944_06560).
- 5-Amino-6-(5'-phosphoribosylamino)uracil <=> 5-Amino-6-(5'-phospho-D-ribitylamino)uracil. 5-Amino-6-(5'-phospho-D-ribitylamino)uracil + NADP+ <=> 5-Amino-6-(5'-phosphoribosylamino)uracil + NADPH + H+ (R03458, EC 1.1.1.193). Catalysed by diaminohydroxyphosphoribosylaminopyrimidine deaminase / 5-amino-6-(5-phosphoribosylamino)uracil reductase: ribD.
- 5-Amino-6-(1-D-ribitylamino)uracil + L-3,4-Dihydroxybutan-2-one 4-phosphate <=> 6,7-Dimethyl-8-(D-ribityl)lumazine. 5-Amino-6-(1-D-ribitylamino)uracil + L-3,4-Dihydroxybutan-2-one 4-phosphate <=> 6,7-Dimethyl-8-(D-ribityl)lumazine + 2 H2O + Orthophosphate (R04457, EC 2.5.1.78). Catalysed by 6,7-dimethyl-8-ribityllumazine synthase: ribE (AAH944_06545).
- Indoleglycerol phosphate <=> Indole. Indoleglycerol phosphate <=> Indole + D-Glyceraldehyde 3-phosphate (R02340, EC 4.2.1.20). Catalysed by tryptophan synthase alpha chain: trpA (AAH944_06390).
- L-Methionine <=> S-Adenosyl-L-methionine. Orthophosphate + Diphosphate + S-Adenosyl-L-methionine <=> ATP + L-Methionine + H2O (R00177, EC 2.5.1.6). Catalysed by S-adenosylmethionine synthetase: metK (AAH944_04140), metK (AAH944_06710).
- Acetyl-CoA + Oxaloacetate <=> Citrate. Citrate + CoA <=> Acetyl-CoA + H2O + Oxaloacetate (R00351, EC 2.3.3.5). Catalysed by 2-methylcitrate synthase: AAH944_13585.
- L-Glutamine <=> Carbamoyl phosphate. 2 ATP + L-Glutamine + HCO3- + H2O <=> 2 ADP + Orthophosphate + L-Glutamate + Carbamoyl phosphate (R00575, EC 6.3.5.5). Catalysed by carbamoyl-phosphate synthase large subunit: carB (AAH944_04060), carB (AAH944_10775), carB (AAH944_10865).
- Carbamoyl phosphate <=> L-Citrulline. Carbamoyl phosphate + L-Ornithine <=> Orthophosphate + L-Citrulline (R01398, EC 2.1.3.3). Catalysed by ornithine carbamoyltransferase: argF (AAH944_02480).
- N-(L-Arginino)succinate <=> L-Arginine. N-(L-Arginino)succinate <=> Fumarate + L-Arginine (R01086, EC 4.3.2.1). Catalysed by argininosuccinate lyase: argH (AAH944_02490).
- Indoleglycerol phosphate <=> L-Tryptophan. L-Serine + Indoleglycerol phosphate <=> L-Tryptophan + D-Glyceraldehyde 3-phosphate + H2O (R02722, EC 4.2.1.20). Catalysed by tryptophan synthase alpha chain: trpA.
- dTDP-glucose <=> dTDP-4-oxo-6-deoxy-D-glucose. dTDP-glucose <=> dTDP-4-oxo-6-deoxy-D-glucose + H2O (R06513, EC 4.2.1.46). Catalysed by dTDP-glucose 4,6-dehydratase: rfbB (AAH944_03485).
- L-Arogenate <=> L-Phenylalanine. L-Arogenate <=> L-Phenylalanine + H2O + CO2 (R00691, EC 4.2.1.51). Catalysed by chorismate mutase / prephenate dehydratase: pheA.
- O-Acetyl-L-serine + Hydrogen sulfide <=> L-Cysteine. O-Acetyl-L-serine + Hydrogen sulfide <=> L-Cysteine + Acetate (R00897, EC 2.5.1.47). Catalysed by cysteine synthase: cysK (AAH944_02665), cysK (AAH944_02740).
- trans,trans-Farnesyl diphosphate <=> di-trans,poly-cis-Undecaprenyl diphosphate. trans,trans-Farnesyl diphosphate + 8 Isopentenyl diphosphate <=> di-trans,poly-cis-Undecaprenyl diphosphate + 8 Diphosphate (R06447, EC 2.5.1.31). Catalysed by undecaprenyl diphosphate synthase: uppS (AAH944_02800), AAH944_04835.
- Acetyl-CoA <=> Malonyl-CoA. ATP + Acetyl-CoA + HCO3- <=> ADP + Orthophosphate + Malonyl-CoA (R00742, EC 6.4.1.2). Catalysed by acetyl-CoA carboxylase carboxyl transferase subunit alpha: AAH944_13025; acetyl-CoA carboxylase carboxyl transferase subunit beta: accD (AAH944_13030); acetyl-CoA carboxylase biotin carboxyl carrier protein: accB (AAH944_13045).
- Pyruvate <=> Phosphoenolpyruvate. ATP + Pyruvate <=> ADP + Phosphoenolpyruvate (R00200, EC 2.7.1.40). Catalysed by pyruvate kinase: pyk (AAH944_07055).
- Pyruvate <=> Acetyl-CoA. 2 Reduced ferredoxin + Acetyl-CoA + CO2 + 2 H+ <=> 2 Oxidized ferredoxin + Pyruvate + CoA (R01196, EC 1.2.7.1, 1.2.7.11). Catalysed by 2-oxoglutarate/2-oxoacid ferredoxin oxidoreductase subunit alpha: vorB (AAH944_08525); pyruvate-ferredoxin/flavodoxin oxidoreductase: nifJ (AAH944_00330), nifJ (AAH944_13150).
- L-Tyrosine <=> 3-(4-Hydroxyphenyl)pyruvate. L-Tyrosine + 2-Oxoglutarate <=> 3-(4-Hydroxyphenyl)pyruvate + L-Glutamate (R00734, EC 2.6.1.9). Catalysed by histidinol-phosphate aminotransferase: hisC.
- Dimethylallyl diphosphate <=> tRNA containing 6-isopentenyladenosine. Dimethylallyl diphosphate + tRNA adenine <=> Diphosphate + tRNA containing 6-isopentenyladenosine (R01122, EC 2.5.1.75). Catalysed by tRNA dimethylallyltransferase: miaA (AAH944_07115).
- 2-Oxoglutarate <=> Succinyl-CoA. 2 Reduced ferredoxin + Succinyl-CoA + CO2 + 2 H+ <=> 2 Oxidized ferredoxin + 2-Oxoglutarate + CoA (R01197, EC 1.2.7.11, 1.2.7.3). Catalysed by 2-oxoglutarate/2-oxoacid ferredoxin oxidoreductase subunit alpha: vorB.
- L-Glutamate <=> 2-Oxoglutarate. 2 L-Glutamate + NADP+ <=> L-Glutamine + 2-Oxoglutarate + NADPH + H+ (R00114, EC 1.4.1.13). Catalysed by glutamate synthase (NADPH) large chain: gltB (AAH944_03145); glutamate synthase (NADPH) small chain: AAH944_03150.
- L-Glutamate <=> L-Glutamyl 5-phosphate. ATP + L-Glutamate <=> ADP + L-Glutamyl 5-phosphate (R00239, EC 2.7.2.11). Catalysed by glutamate 5-kinase: proB (AAH944_08350).
- N-Acetyl-L-glutamate <=> N-Acetyl-L-glutamate 5-phosphate. ATP + N-Acetyl-L-glutamate <=> ADP + N-Acetyl-L-glutamate 5-phosphate (R02649, EC 2.7.2.8). Catalysed by acetylglutamate kinase: argB (AAH944_02330).
- 3-Phospho-D-glycerate <=> 3-Phosphonooxypyruvate. 3-Phospho-D-glycerate + NAD+ <=> 3-Phosphonooxypyruvate + NADH + H+ (R01513, EC 1.1.1.95). Catalysed by D-3-phosphoglycerate dehydrogenase / 2-oxoglutarate reductase: serA (AAH944_04735).
- O-Phospho-L-serine <=> 3-Phosphonooxypyruvate. O-Phospho-L-serine + 2-Oxoglutarate <=> 3-Phosphonooxypyruvate + L-Glutamate (R04173, EC 2.6.1.52). Catalysed by phosphoserine aminotransferase: serC (AAH944_00785).
- L-Homocysteine <=> L-Methionine. 5-Methyltetrahydrofolate + L-Homocysteine <=> Tetrahydrofolate + L-Methionine (R00946, EC 2.1.1.13). Catalysed by 5-methyltetrahydrofolate--homocysteine methyltransferase: metH (AAH944_02870).
- 2-(2'-Methylthio)ethylmalic acid <=> 3-(2'-Methylthio)ethylmalic acid (R08620, EC 4.2.1.170). Catalysed by 3-isopropylmalate/(R)-2-methylmalate dehydratase large subunit: leuC.
- 2-Oxo-5-methylthiopentanoic acid <=> Homomethionine. 2-Oxo-5-methylthiopentanoic acid + L-Amino acid <=> Homomethionine + 2-Oxo acid (R08622, EC 2.6.1.-). Catalysed by branched-chain amino acid aminotransferase: ilvE.
- 2-Phospho-D-glycerate <=> Phosphoenolpyruvate. 2-Phospho-D-glycerate <=> Phosphoenolpyruvate + H2O (R00658, EC 4.2.1.11). Catalysed by enolase 1/2/3: eno (AAH944_13690).
- 2-Phospho-D-glycerate <=> 3-Phospho-D-glycerate (R01518, EC 5.4.2.12). Catalysed by 2,3-bisphosphoglycerate-independent phosphoglycerate mutase: gpmI (AAH944_13695); 2,3-bisphosphoglycerate-independent phosphoglycerate mutase: AAH944_07725.
- Ammonia <=> L-Glutamine. L-Glutamine + H2O <=> L-Glutamate + Ammonia (R00256, EC 6.3.5.5). Catalysed by carbamoyl-phosphate synthase large subunit: carB.
- L-Proline <=> (S)-1-Pyrroline-5-carboxylate. L-Proline + NAD+ <=> (S)-1-Pyrroline-5-carboxylate + NADH + H+ (R01248, EC 1.5.1.2). Catalysed by pyrroline-5-carboxylate reductase: proC (AAH944_08355).
- L-Proline <=> (S)-1-Pyrroline-5-carboxylate. L-Proline + NADP+ <=> (S)-1-Pyrroline-5-carboxylate + NADPH + H+ (R01251, EC 1.5.1.2). Catalysed by pyrroline-5-carboxylate reductase: proC.
- ATP + Glycerol <=> ADP + sn-Glycerol 3-phosphate (R00847, EC 2.7.1.30). Catalysed by glycerol kinase: glpK (AAH944_00490).
- ADP <=> ATP. ATP + NDP <=> ADP + Nucleoside triphosphate (R00331, EC 2.7.4.6). Catalysed by nucleoside-diphosphate kinase: ndk (AAH944_00670).
- N-Acetyl-L-glutamate 5-semialdehyde <=> N-Acetyl-L-glutamate 5-phosphate. N-Acetyl-L-glutamate 5-semialdehyde + Orthophosphate + NADP+ <=> N-Acetyl-L-glutamate 5-phosphate + NADPH + H+ (R03443, EC 1.2.1.38). Catalysed by N-acetyl-gamma-glutamyl-phosphate reductase: argC (AAH944_02320).
- S-Adenosylmethioninamine + Putrescine <=> Spermidine. S-Adenosylmethioninamine + Putrescine <=> 5'-Methylthioadenosine + Spermidine (R01920, EC 2.5.1.16). Catalysed by spermidine synthase: speE (AAH944_01025).
- D-Ribulose 5-phosphate <=> D-Xylulose 5-phosphate (R01529, EC 5.1.3.1). Catalysed by ribulose-phosphate 3-epimerase: rpe (AAH944_04475).
- D-Fructose 6-phosphate <=> D-Fructose 1,6-bisphosphate. ATP + D-Fructose 6-phosphate <=> ADP + D-Fructose 1,6-bisphosphate (R00756, EC 2.7.1.11). Catalysed by 6-phosphofructokinase 1: pfkA (AAH944_08055).
- D-Fructose 1,6-bisphosphate <=> Glycerone phosphate + D-Glyceraldehyde 3-phosphate (R01068, EC 4.1.2.13). Catalysed by fructose-bisphosphate aldolase, class II: fba (AAH944_13600).
- D-Glyceraldehyde 3-phosphate <=> Glycerone phosphate (R01015, EC 5.3.1.1). Catalysed by triosephosphate isomerase (TIM): tpiA (AAH944_13700).
- D-Glyceraldehyde 3-phosphate <=> 3-Phospho-D-glyceroyl phosphate. D-Glyceraldehyde 3-phosphate + Orthophosphate + NAD+ <=> 3-Phospho-D-glyceroyl phosphate + NADH + H+ (R01061, EC 1.2.1.12). Catalysed by glyceraldehyde 3-phosphate dehydrogenase (phosphorylating): gap (AAH944_07050).
- D-Ribose 5-phosphate <=> D-Ribulose 5-phosphate (R01056, EC 5.3.1.6). Catalysed by ribose 5-phosphate isomerase B: rpiB (AAH944_14015).
- D-Glyceraldehyde 3-phosphate + Sedoheptulose 7-phosphate <=> D-Erythrose 4-phosphate + D-Fructose 6-phosphate. Sedoheptulose 7-phosphate + D-Glyceraldehyde 3-phosphate <=> D-Erythrose 4-phosphate + D-Fructose 6-phosphate (R08575, EC 2.2.1.2). Catalysed by transaldolase: fsa (AAH944_14060).
- D-Fructose 6-phosphate <=> D-Fructose 1,6-bisphosphate. D-Fructose 1,6-bisphosphate + H2O <=> D-Fructose 6-phosphate + Orthophosphate (R00762, EC 3.1.3.11). Catalysed by fructose-1,6-bisphosphatase II: glpX (AAH944_14055).
- Indole <=> L-Tryptophan. L-Serine + Indole <=> L-Tryptophan + H2O (R00674, EC 4.2.1.20). Catalysed by tryptophan synthase alpha chain: trpA.
- S-Adenosyl-L-methionine <=> S-Adenosylmethioninamine. S-Adenosyl-L-methionine + H+ <=> S-Adenosylmethioninamine + CO2 (R00178, EC 4.1.1.50). Catalysed by S-adenosylmethionine decarboxylase: speD (AAH944_02810).
- L-Arginine <=> Agmatine. L-Arginine <=> Agmatine + CO2 (R00566, EC 4.1.1.19). Catalysed by arginine decarboxylase: AAH944_01020.
- N1-[(S)-3-amino-3-carboxypropyl]agmatine <=> N1-(3-Aminopropyl)agmatine. N1-[(S)-3-amino-3-carboxypropyl]agmatine <=> N1-(3-Aminopropyl)agmatine + CO2 (R13284, EC 4.1.1.127). Catalysed by carboxyaminopropylagmatine decarboxylase: nspC (AAH944_02765).
- (S)-Malate <=> Fumarate. (S)-Malate <=> Fumarate + H2O (R01082, EC 4.2.1.2). Catalysed by fumarate hydratase subunit alpha: AAH944_12620.
- alpha-D-Glucose 6-phosphate <=> beta-D-Glucose 6-phosphate (R02739, EC 5.3.1.9). Catalysed by glucose-6-phosphate isomerase: AAH944_13495.
- alpha-D-Glucose 6-phosphate <=> beta-D-Fructose 6-phosphate (R02740, EC 5.3.1.9). Catalysed by glucose-6-phosphate isomerase: AAH944_13495.
- alpha-D-Glucose 6-phosphate <=> D-Fructose 6-phosphate (R13199, EC 5.3.1.9). Catalysed by glucose-6-phosphate isomerase: AAH944_13495.
- D-Glucose 6-phosphate <=> D-Fructose 6-phosphate (R00771, EC 5.3.1.9). Catalysed by glucose-6-phosphate isomerase: AAH944_13495.
- L-Homoserine <=> O-Succinyl-L-homoserine. Succinyl-CoA + L-Homoserine <=> CoA + O-Succinyl-L-homoserine (R01777, EC 2.3.1.46). Catalysed by homoserine O-succinyltransferase/O-acetyltransferase: metA (AAH944_02770).
- IMP <=> 1-(5'-Phosphoribosyl)-5-formamido-4-imidazolecarboxamide. IMP + H2O <=> 1-(5'-Phosphoribosyl)-5-formamido-4-imidazolecarboxamide (R01127, EC 3.5.4.10). Catalysed by phosphoribosylaminoimidazolecarboxamide formyltransferase / IMP cyclohydrolase: purH (AAH944_04390).
- IMP <=> Xanthosine 5'-phosphate. IMP + NAD+ + H2O <=> Xanthosine 5'-phosphate + NADH + H+ (R01130, EC 1.1.1.205). Catalysed by IMP dehydrogenase: AAH944_07340.
- Xanthosine 5'-phosphate <=> Xanthine. Xanthosine 5'-phosphate + Diphosphate <=> Xanthine + 5-Phospho-alpha-D-ribose 1-diphosphate (R02142, EC 2.4.2.8). Catalysed by hypoxanthine phosphoribosyltransferase: hpt (AAH944_03380), hpt (AAH944_09500).
- Xanthosine 5'-phosphate <=> Xanthosine. Xanthosine 5'-phosphate + H2O <=> Xanthosine + Orthophosphate (R02719, EC 3.1.3.5). Catalysed by 5'/3'-nucleotidase: surE (AAH944_07990).
- L-Asparagine <=> L-Aspartate. ATP + L-Aspartate + L-Glutamine + H2O <=> AMP + Diphosphate + L-Asparagine + L-Glutamate (R00578, EC 6.3.5.4). Catalysed by asparagine synthase (glutamine-hydrolysing): asnB (AAH944_06370).
- Ethanol <=> Acetaldehyde. Ethanol + NAD+ <=> Acetaldehyde + NADH + H+ (R00754, EC 1.1.1.1). Catalysed by alcohol dehydrogenase: AAH944_10365.
- 5-Phosphoribosylamine <=> 5-Phospho-alpha-D-ribose 1-diphosphate. 5-Phosphoribosylamine + Diphosphate + L-Glutamate <=> L-Glutamine + 5-Phospho-alpha-D-ribose 1-diphosphate + H2O (R01072, EC 2.4.2.14). Catalysed by amidophosphoribosyltransferase: purF (AAH944_04375).
- L-Leucine <=> 4-Methyl-2-oxopentanoate. L-Leucine + 2-Oxoglutarate <=> 4-Methyl-2-oxopentanoate + L-Glutamate (R01090, EC 2.6.1.42). Catalysed by branched-chain amino acid aminotransferase: ilvE.
- 5-Phosphoribosylamine <=> 5'-Phosphoribosylglycinamide. ATP + 5-Phosphoribosylamine + Glycine <=> ADP + Orthophosphate + 5'-Phosphoribosylglycinamide (R04144, EC 6.3.4.13). Catalysed by phosphoribosylamine---glycine ligase: purD (AAH944_04395).
- 5'-Phosphoribosylglycinamide <=> 5'-Phosphoribosyl-N-formylglycinamide. 10-Formyltetrahydrofolate + 5'-Phosphoribosylglycinamide <=> Tetrahydrofolate + 5'-Phosphoribosyl-N-formylglycinamide (R04325, EC 2.1.2.2). Catalysed by phosphoribosylglycinamide formyltransferase 1: purN (AAH944_04385).
- 2-(Formamido)-N1-(5'-phosphoribosyl)acetamidine <=> Aminoimidazole ribotide. ATP + 2-(Formamido)-N1-(5'-phosphoribosyl)acetamidine <=> ADP + Orthophosphate + Aminoimidazole ribotide (R04208, EC 6.3.3.1). Catalysed by phosphoribosylformylglycinamidine cyclo-ligase: purM (AAH944_04380).
- 1-(5-Phospho-D-ribosyl)-5-amino-4-imidazolecarboxylate <=> 1-(5'-Phosphoribosyl)-5-amino-4-(N-succinocarboxamide)-imidazole. ATP + 1-(5-Phospho-D-ribosyl)-5-amino-4-imidazolecarboxylate + L-Aspartate <=> ADP + Orthophosphate + 1-(5'-Phosphoribosyl)-5-amino-4-(N-succinocarboxamide)-imidazole (R04591, EC 6.3.2.6). Catalysed by phosphoribosylaminoimidazole-succinocarboxamide synthase: purC (AAH944_04370).
- 1-(5'-Phosphoribosyl)-5-amino-4-(N-succinocarboxamide)-imidazole <=> 1-(5'-Phosphoribosyl)-5-amino-4-imidazolecarboxamide. 1-(5'-Phosphoribosyl)-5-amino-4-(N-succinocarboxamide)-imidazole <=> Fumarate + 1-(5'-Phosphoribosyl)-5-amino-4-imidazolecarboxamide (R04559, EC 4.3.2.2). Catalysed by adenylosuccinate lyase: purB (AAH944_04365).
- 1-(5'-Phosphoribosyl)-5-amino-4-imidazolecarboxamide <=> 1-(5'-Phosphoribosyl)-5-formamido-4-imidazolecarboxamide. 10-Formyltetrahydrofolate + 1-(5'-Phosphoribosyl)-5-amino-4-imidazolecarboxamide <=> Tetrahydrofolate + 1-(5'-Phosphoribosyl)-5-formamido-4-imidazolecarboxamide (R04560, EC 2.1.2.3). Catalysed by phosphoribosylaminoimidazolecarboxamide formyltransferase / IMP cyclohydrolase: purH.
- UDP-glucose <=> D-Glucose 1-phosphate. UTP + D-Glucose 1-phosphate <=> Diphosphate + UDP-glucose (R00289, EC 2.7.7.9). Catalysed by UTP--glucose-1-phosphate uridylyltransferase: galU (AAH944_09195), galU (AAH944_12985).

## Other genes on the map
- ppdK (AAH944_12045): pyruvate, orthophosphate dikinase [K01006; EC 2.7.9.1]
- plsX (AAH944_04555): phosphate acyltransferase [K03621; EC 2.3.1.274]
- aguB (AAH944_07405): N-carbamoylputrescine amidase [K12251; EC 3.5.1.53]

## Modules complete in this genome
- Lysine biosynthesis, DAP aminotransferase pathway, aspartate => lysine (M00527)
- Valine/isoleucine biosynthesis, pyruvate => valine / 2-oxobutanoate => isoleucine (M00019)
- Cysteine biosynthesis, serine => cysteine (M00021)
- Tryptophan biosynthesis, chorismate => tryptophan (M00023)
- Histidine biosynthesis, PRPP => histidine (M00026)
- Menaquinone biosynthesis, chorismate (+ polyprenyl-PP) => menaquinol (M00116)
- Leucine biosynthesis, 2-oxoisovalerate => 2-oxoisocaproate (M00432)
- Heme biosynthesis, archaea, siroheme => heme (M00847)
